Methanothermobacter_A_sp_ (MetabioinfomicsLab/Sanguineti_2025_code): C4 photosynthetic carbon assimilation cycle, PEPCK type
Organism: an organism or community that the file does not name
8 reactions and 3 genes.

1. ATP:pyruvate,phosphate phosphotransferase (rxn00151_c0), EC 2.7.9.1
   Pyruvate + ATP + Phosphate → 2 H+ + PPi + AMP + Phosphoenolpyruvate  (cytosol)
   Genes: mca_mca_bin_63425_contig_85769_7886_10096

2. L-Aspartate:2-oxoglutarate aminotransferase (rxn00260_c0), EC 2.6.1.1
   2-Oxoglutarate + L-Aspartate ⇌ Oxaloacetate + L-Glutamate  (cytosol)
   Genes: mca_mca_bin_63425_contig_180027_48_1082

3. L-Phenylalanine:2-oxoglutarate aminotransferase (rxn00493_c0), EC 2.6.1.1
   2-Oxoglutarate + L-Phenylalanine ⇌ L-Glutamate + Phenylpyruvate  (cytosol)
   Genes: mca_mca_bin_63425_contig_11474_1425_334 or mca_mca_bin_63425_contig_180027_48_1082

4. L-Tyrosine:2-oxoglutarate aminotransferase (rxn00527_c0), EC 2.6.1.1
   2-Oxoglutarate + L-Tyrosine ⇌ L-Glutamate + p-hydroxyphenylpyruvate  (cytosol)
   Genes: mca_mca_bin_63425_contig_11474_1425_334 or mca_mca_bin_63425_contig_180027_48_1082

5. L-Cysteine:2-oxoglutarate aminotransferase (rxn00647_c0), EC 2.6.1.1
   2-Oxoglutarate + L-Cysteine ⇌ L-Glutamate + Mercaptopyruvate  (cytosol)
   Genes: mca_mca_bin_63425_contig_180027_48_1082

6. L-Cysteate:2-oxoglutarate aminotransferase (rxn01757_c0), EC 2.6.1.1
   2-Oxoglutarate + L-Cysteate ⇌ L-Glutamate + 3-Sulfopyruvate  (cytosol)
   Genes: mca_mca_bin_63425_contig_180027_48_1082

7. 3-Sulfino-L-alanine:2-oxoglutarate aminotransferase (rxn01906_c0), EC 2.6.1.1
   2-Oxoglutarate + 3-Sulfinoalanine ⇌ L-Glutamate + 3-Sulfinopyruvate  (cytosol)
   Genes: mca_mca_bin_63425_contig_180027_48_1082

8. L-erythro-4-Hydroxyglutamate:2-oxoglutarate aminotransferase (rxn15507_c0), EC 2.6.1.1
   2-Oxoglutarate + (2S,4R)-2-amino-4-hydroxypentanedioate ⇌ L-Glutamate + (2R)-2-hydroxy-4-oxopentanedioate  (cytosol)
   Genes: mca_mca_bin_63425_contig_180027_48_1082